# Cardiolipin Biosynthesis CL(11:0/i-13:0/17:0/19:0) (SMP0261607)

Organism: Mus musculus
Category: Metabolite Pathway / Metabolic

## Summary
Cardiolipin (CL) is an important component of the inner mitochondrial membrane where it constitutes about 20% of the total lipid composition. It is essential for the optimal function of numerous enzymes that are involved in mitochondrial energy metabolism (Wikipedia). Cardiolipin biosynthesis occurs mainly in the mitochondria, but there also exists an alternative synthesis route for CDP-diacylglycerol that takes place in the endoplasmic reticulum. This second route may supplement this pathway. All membrane-localized enzymes are coloured dark green in the image. First, dihydroxyacetone phosphate (or glycerone phosphate) from glycolysis is used by the cytosolic enzyme glycerol-3-phosphate dehydrogenase [NAD(+)] to synthesize sn-glycerol 3-phosphate. Second, the mitochondrial outer membrane enzyme glycerol-3-phosphate acyltransferase esterifies an acyl-group to the sn-1 position of sn-glycerol 3-phosphate to form 1-acyl-sn-glycerol 3-phosphate (lysophosphatidic acid or LPA). Third, the enzyme 1-acyl-sn-glycerol-3-phosphate acyltransferase converts LPA into phosphatidic acid (PA or 1,2-diacyl-sn-glycerol 3-phosphate) by esterifying an acyl-group to the sn-2 position of the glycerol backbone. PA is then transferred to the inner mitochondrial membrane to continue cardiolipin synthesis. Fourth, magnesium-dependent phosphatidate cytidylyltransferase catalyzes the conversion of PA into CDP-diacylglycerol. Fifth, CDP-diacylglycerol--glycerol-3-phosphate 3-phosphatidyltransferase synthesizes phosphatidylglycerophosphate (PGP). Sixth, phosphatidylglycerophosphatase and protein-tyrosine phosphatase dephosphorylates PGP to form phosphatidylglycerol (PG). Last, cardiolipin synthase catalyzes the synthesis of cardiolipin by transferring a phosphatidyl group from a second CDP-diacylglycerol to PG. It requires a divalent metal cation cofactor.

## References
PMID 3027100, PMID 3755721, PMID 3015943, PMID 1721057, PMID 16682971, PMID 16141072